Cardiolipin Biosynthesis CL(a-13:0/i-24:0/i-16:0/i-17:0) (SMP0048990, PW049898)

Organism: Homo sapiens
Category: Disease

Summary
Cardiolipin (CL) is an important component of the inner mitochondrial membrane where it constitutes about 20% of the total lipid composition. It is essential for the optimal function of numerous enzymes that are involved in mitochondrial energy metabolism. (Wikipedia) Cardiolipin biosynthesis occurs mainly in the mitochondria, but there also exists an alternative synthesis route for CDP-diacylglycerol that takes place in the endoplasmic reticulum. This second route may supplement this pathway. All membrane-localized enzymes are coloured dark green in the image. First, dihydroxyacetone phosphate (or glycerone phosphate) from glycolysis is used by the cytosolic enzyme glycerol-3-phosphate dehydrogenase [NAD(+)] to synthesize sn-glycerol 3-phosphate. Second, the mitochondrial outer membrane enzyme glycerol-3-phosphate acyltransferase esterifies an acyl-group to the sn-1 position of sn-glycerol 3-phosphate to form 1-acyl-sn-glycerol 3-phosphate (lysophosphatidic acid or LPA). Third, the enzyme 1-acyl-sn-glycerol-3-phosphate acyltransferase converts LPA into phosphatidic acid (PA or 1,2-diacyl-sn-glycerol 3-phosphate) by esterifying an acyl-group to the sn-2 position of the glycerol backbone. PA is then transferred to the inner mitochondrial membrane to continue cardiolipin synthesis. Fourth, magnesium-dependent phosphatidate cytidylyltransferase catalyzes the conversion of PA into CDP-diacylglycerol. Fifth, CDP-diacylglycerol--glycerol-3-phosphate 3-phosphatidyltransferase synthesizes phosphatidylglycerophosphate (PGP). Sixth, phosphatidylglycerophosphatase and protein-tyrosine phosphatase dephosphorylates PGP to form phosphatidylglycerol (PG). Last, cardiolipin synthase catalyzes the synthesis of cardiolipin by transferring a phosphatidyl group from a second CDP-diacylglycerol to PG. It requires a divalent metal cation cofactor. Newly synthesized cardiolipins undergo remodeling, a process carried out by the enzyme tafazzin. A mutated tafazzin gene disrupts this post-synthetic remodeling and causes Barth syndrome (BTHS), an X-linked human disease (PMID: 16973164). BTHS patients seem to lack acyl specificity and consequently, many potential cardiolipin species can exist (PMID: 16226238).

Proteins
Phosphatidate cytidylyltransferase 2 (CDS2, O95674); Cardiolipin synthase (CRLS1, Q9UJA2); CDP-diacylglycerol--glycerol-3-phosphate 3-phosphatidyltransferase, mitochondrial (PGS1, Q32NB8); Glycerol-3-phosphate acyltransferase 1, mitochondrial (GPAM, Q9HCL2); Glycerol-3-phosphate dehydrogenase [NAD(+)], cytoplasmic (GPD1, P21695); Phosphatidylglycerophosphatase and protein-tyrosine phosphatase 1 (PTPMT1, Q8WUK0); 1-acyl-sn-glycerol-3-phosphate acyltransferase epsilon (AGPAT5, Q9NUQ2)

Metabolites
Anteisotridecanoyl-CoA; CDP-DG(a-13:0/i-24:0); CDP-DG(i-16:0/i-17:0); CL(a-13:0/i-24:0/i-16:0/i-17:0); Coenzyme A; Cytidine monophosphate; Cytidine triphosphate; Dihydroxyacetone phosphate; Glycerol 3-phosphate; Hydrogen Ion; Isotetracosanoyl-CoA; LPA(a-13:0/0:0); NAD; NADH; PA(a-13:0/i-24:0); PG(a-13:0/i-24:0); PGP(a-13:0/i-24:0); Phosphate; Pyrophosphate; Water

Steps
1. NADH + Dihydroxyacetone phosphate + Hydrogen Ion => NAD + Glycerol 3-phosphate; catalyst: Glycerol-3-phosphate dehydrogenase [NAD(+)], cytoplasmic (GPD1)
2. Anteisotridecanoyl-CoA + Glycerol 3-phosphate => Coenzyme A + LPA(a-13:0/0:0); catalyst: Glycerol-3-phosphate acyltransferase 1, mitochondrial (GPAM)
3. Isotetracosanoyl-CoA + LPA(a-13:0/0:0) => Coenzyme A + PA(a-13:0/i-24:0); catalyst: 1-acyl-sn-glycerol-3-phosphate acyltransferase epsilon (AGPAT5)
4. PA(a-13:0/i-24:0) + Cytidine triphosphate => CDP-DG(a-13:0/i-24:0) + Pyrophosphate; catalyst: Phosphatidate cytidylyltransferase 2 (CDS2); EC 2.7.7.41
5. CDP-DG(a-13:0/i-24:0) + Glycerol 3-phosphate => Cytidine monophosphate + PGP(a-13:0/i-24:0); catalyst: CDP-diacylglycerol--glycerol-3-phosphate 3-phosphatidyltransferase, mitochondrial (PGS1); EC 2.7.8.5
6. Water + PGP(a-13:0/i-24:0) => PG(a-13:0/i-24:0) + Phosphate; catalyst: Phosphatidylglycerophosphatase and protein-tyrosine phosphatase 1 (PTPMT1)
7. PG(a-13:0/i-24:0) + CDP-DG(i-16:0/i-17:0) => Cytidine monophosphate + CL(a-13:0/i-24:0/i-16:0/i-17:0); catalyst: Cardiolipin synthase (CRLS1)

Linked pathways
Glycolysis via Dihydroxyacetone phosphate

References
PMID 16678169, PMID 21173190, PMID 22409430, PMID 18238778, PMID 16460752, PMID 24549054, PMID 7772607, PMID 14702039, PMID 17974005